Cardiolipin Biosynthesis CL(15:0/i-15:0/i-17:0/i-21:0) (SMP0663562)

Organism: Rattus norvegicus
Category: Metabolite Pathway / Metabolic
Propagated by homology from SMP0223049

Summary:
Cardiolipin (CL) is an important component of the inner mitochondrial membrane where it constitutes about 20% of the total lipid composition. It is essential for the optimal function of numerous enzymes that are involved in mitochondrial energy metabolism (Wikipedia). Cardiolipin biosynthesis occurs mainly in the mitochondria, but there also exists an alternative synthesis route for CDP-diacylglycerol that takes place in the endoplasmic reticulum. This second route may supplement this pathway. All membrane-localized enzymes are coloured dark green in the image. First, dihydroxyacetone phosphate (or glycerone phosphate) from glycolysis is used by the cytosolic enzyme glycerol-3-phosphate dehydrogenase [NAD(+)] to synthesize sn-glycerol 3-phosphate. Second, the mitochondrial outer membrane enzyme glycerol-3-phosphate acyltransferase esterifies an acyl-group to the sn-1 position of sn-glycerol 3-phosphate to form 1-acyl-sn-glycerol 3-phosphate (lysophosphatidic acid or LPA). Third, the enzyme 1-acyl-sn-glycerol-3-phosphate acyltransferase converts LPA into phosphatidic acid (PA or 1,2-diacyl-sn-glycerol 3-phosphate) by esterifying an acyl-group to the sn-2 position of the glycerol backbone. PA is then transferred to the inner mitochondrial membrane to continue cardiolipin synthesis. Fourth, magnesium-dependent phosphatidate cytidylyltransferase catalyzes the conversion of PA into CDP-diacylglycerol. Fifth, CDP-diacylglycerol--glycerol-3-phosphate 3-phosphatidyltransferase synthesizes phosphatidylglycerophosphate (PGP). Sixth, phosphatidylglycerophosphatase and protein-tyrosine phosphatase dephosphorylates PGP to form phosphatidylglycerol (PG). Last, cardiolipin synthase catalyzes the synthesis of cardiolipin by transferring a phosphatidyl group from a second CDP-diacylglycerol to PG. It requires a divalent metal cation cofactor.

References:
PMID 15057822, PMID 22673903, PMID 15489334, PMID 15632090